Mergem of Model Exported from COBRA Toolbox translated to bigg (mergem v1.1.0) (felipeg210303/Bacillus_GEMs_Paper): Exchange and demand reactions
Organism: Bacillus subtilis subsp. subtilis str. 168
195 reactions.

Boundary reactions, extracellular space, leaves the system: 2 Hydroxymethyl phenol; D Glycerate 2 phosphate; 2_Phosphoglycolate; 3 aminobutanoic acid; 3 AMP; 3 CMP; Guanosine 3 phosphate; 3 Phospho D glycerate; 3 UMP; 5 Methylthio D ribose; 6 Phospho D gluconate; Acetate; Acetoacetate; N Acetyl D glucosamine; N Acetyl D mannosamine; R Acetoin; Adenosine; 2_Oxoglutarate; beta_Alanine; D_Alanine; ala_L_Thr_L; ala_L_asp_L; L_Alanine; Ala_Gln; ala_L_glu_L; L_alanylglycine; Ala_His; Ala_Leu; D Alanyl D alanine; Allantoin; Antimonite_Sb; D_Arabinose; L_Arabinose; L_Arginine; L Arginine phosphate; Arsenate; arsenite; L_Asparagine; L_Aspartate; Bile_acid; R R 2 3 Butanediol; butanesulfonate; Chitobiose; Citrate; L_Citrulline; Co2; L_Carnitine; Cytosine; Cu2; D_Cysteine; L_Cystine; Deoxyadenosine; Dextrin; Dihydroxyacetone; Djenkolate; Deoxyribose; Ectoine C6H12N2O2; Ethanolamine; ethanesulfonate; Fe2; Ferrichrome; Ferroxamine; Formate; D_Fructose; Fumarate; D Glucose 1 phosphate; D Glucose 6 phosphate; D_Galactose; D_Galactarate; D_Galacturonate; D Glucosamine 6 phosphate; D_Gluconate; D_Glucuronate; L_Glutamine; L_Glutamate; Glyoxylate; Gly asn L C6H11N3O4; Gly asp L C6H9N2O5; Glycine; Gly_Gln; Gly glu L C7H11N2O5; Gly_Met; Gly pro L C7H12N2O3; sn Glycerol 3 phosphate; Glycerol; Glycolate; Glycogen C6H10O5; GMP; L_Histidine; Hydroquinone; Isocitrate; L_Isoleucine; myo_Inositol; Inosine; Isethionate; L_Lactate; Lanthionine; Lactose; L_Leucine; Lipoate; L_Lysine; D_Malate; L_Malate; Maltose; Maltotriose; D Mannose 1 phosphate; D_Mannose; Melibiose; met_L_ala_L; L_Methionine; L methionine R oxide; L Methionine S oxide; Mn2; Molybdate; Ni2; Nitrite; Nitrate; L_Ornithine; Palatinose; Phosphoenolpyruvate; L_Phenylalanine; Propionate; L_Proline; proline_betaine; D O Phosphoserine; O Phospho L serine; Puromycin; Pyruvate; Raffinose; D_Ribose; Riboflavin; L_Rhamnose; D_Sorbitol; D_Serine; L_Serine; Spermidine; L_Sorbose; Succinate; Sucrose; Sulfoacetate; Thioglycolate; L_Threonine; Thymine; Thymidine; Trimetaphosphate; UMP; Urate; Uridine; L_Valine; Xanthine.

Boundary reactions, extracellular space, leaves the system: Xanthosine; D_Xylose; Zinc; D Fructose 6 phosphate.

Boundary reactions, cytoplasm, leaves the system: alpha L Arabinan; Mature Bacillus subtilis amylase; Arbutin; D_Glucosamine; Reduced_glutathione; alpha Methyl D glucoside; beta_Methylglucoside; D_Mannitol; Starch; Mature Bacillus subtilis subtilisin; Trehalose.

Boundary reactions, extracellular space, both ways: Calcium; CO2; Fe3; D_Glucose; H2O; H; K; Mg; Sodium; Ammonium; Phosphate; Sulfate.

Boundary reactions, extracellular space, enters the system: O2.

Boundary reactions, compartment f, enters the system: PM_PGI; PM_TPI; PM_PGK; PM_PGM; PM_ENO; PM_ICDHy; PM_FUM; PM_MDH; PM_PTAr; PM_LDH_L; PM_PGCDr; PM_MICITL.

Boundary reactions, cytoplasm, enters the system: PM_GAPD_NAD; PM_G6PDH; PM_CS; PM_OXADC; PM_OXGDC.